A KEGG organism pathway
Organism: Methanobacterium ferruginis (Prokaryotes > Archaea > Methanobacteriota > Methanobacterium)
Genes are placed on KEGG's reference pathway by orthology. The organism may not use every step.
Only part of this genome's gene assignments is listed here.

## Reaction sequence 1 (genes listed for only part of it)
1) L-Aspartate => 4-Phospho-L-aspartate. ATP + L-Aspartate <=> ADP + 4-Phospho-L-aspartate (R00480, EC 2.7.2.4). Catalysed by aspartate kinase: GCM10025860_18100.
2) 4-Phospho-L-aspartate => L-Aspartate 4-semialdehyde. L-Aspartate 4-semialdehyde + Orthophosphate + NADP+ <=> 4-Phospho-L-aspartate + NADPH + H+ (R02291, EC 1.2.1.11). Catalysed by aspartate-semialdehyde dehydrogenase: GCM10025860_18140.
3) L-Aspartate 4-semialdehyde => (2S,4S)-4-Hydroxy-2,3,4,5-tetrahydrodipicolinate. Reaction R10147.
4) (2S,4S)-4-Hydroxy-2,3,4,5-tetrahydrodipicolinate => 2,3,4,5-Tetrahydrodipicolinate. Reaction R04198 or R04199.
5) 2,3,4,5-Tetrahydrodipicolinate => LL-2,6-Diaminoheptanedioate. Reaction R07613.
6) LL-2,6-Diaminoheptanedioate <=> meso-2,6-Diaminoheptanedioate (R02735, EC 5.1.1.7). Catalysed by diaminopimelate epimerase: GCM10025860_07010.
7) meso-2,6-Diaminoheptanedioate => L-Lysine. meso-2,6-Diaminoheptanedioate <=> L-Lysine + CO2 (R00451, EC 4.1.1.20). Catalysed by diaminopimelate decarboxylase: GCM10025860_07000.

## Reaction sequence 2 (genes listed for only part of it)
1) Pyruvate => (R)-2-Methylmalate. Reaction R07399.
2) (R)-2-Methylmalate => 2-Methylmaleate. (R)-2-Methylmalate <=> 2-Methylmaleate + H2O (R03896, EC 4.2.1.35). Catalysed by 3-isopropylmalate/(R)-2-methylmalate dehydratase small subunit: GCM10025860_06070.
3) 2-Methylmaleate => D-erythro-3-Methylmalate. 2-Methylmaleate + H2O <=> D-erythro-3-Methylmalate (R03898, EC 4.2.1.35). Catalysed by 3-isopropylmalate/(R)-2-methylmalate dehydratase small subunit: GCM10025860_06070.
4) D-erythro-3-Methylmalate => 2-Oxobutanoate. Reaction R00994.

## Reaction sequence 3 (genes listed for only part of it)
1) D-Fructose 6-phosphate <=> D-arabino-Hex-3-ulose 6-phosphate. D-arabino-Hex-3-ulose 6-phosphate <=> D-Fructose 6-phosphate (R05339, EC 5.3.1.27). Catalysed by 6-phospho-3-hexuloisomerase: GCM10025860_08960, GCM10025860_27640.
2) D-arabino-Hex-3-ulose 6-phosphate <=> D-Ribulose 5-phosphate. D-Ribulose 5-phosphate + Formaldehyde <=> D-arabino-Hex-3-ulose 6-phosphate (R05338, EC 4.1.2.43). Catalysed by bifunctional enzyme Fae/Hps: GCM10025860_07720.
3) D-Ribulose 5-phosphate <=> D-Ribose 5-phosphate. Reaction R01056.

## Reaction sequence 4 (genes listed for only part of it)
1) Glycerone phosphate <=> D-Glyceraldehyde 3-phosphate. D-Glyceraldehyde 3-phosphate <=> Glycerone phosphate (R01015, EC 5.3.1.1). Catalysed by triosephosphate isomerase (TIM): GCM10025860_10440.
2) D-Glyceraldehyde 3-phosphate <=> 3-Phospho-D-glyceroyl phosphate. D-Glyceraldehyde 3-phosphate + Orthophosphate + NAD+ <=> 3-Phospho-D-glyceroyl phosphate + NADH + H+ (R01061, EC 1.2.1.59). Catalysed by glyceraldehyde-3-phosphate dehydrogenase (NAD(P)+) (phosphorylating): GCM10025860_12150. Alternatively: D-Glyceraldehyde 3-phosphate + Orthophosphate + NADP+ <=> 3-Phospho-D-glyceroyl phosphate + NADPH + H+ (R01063, EC 1.2.1.59). Catalysed by glyceraldehyde-3-phosphate dehydrogenase (NAD(P)+) (phosphorylating): GCM10025860_12150.
3) 3-Phospho-D-glyceroyl phosphate <=> 3-Phospho-D-glycerate. ATP + 3-Phospho-D-glycerate <=> ADP + 3-Phospho-D-glyceroyl phosphate (R01512, EC 2.7.2.3). Catalysed by phosphoglycerate kinase: GCM10025860_10450.
4) 3-Phospho-D-glycerate <=> 2-Phospho-D-glycerate. 2-Phospho-D-glycerate <=> 3-Phospho-D-glycerate (R01518, EC 5.4.2.12). Catalysed by 2,3-bisphosphoglycerate-independent phosphoglycerate mutase: GCM10025860_13010, GCM10025860_18990.
5) 2-Phospho-D-glycerate <=> Phosphoenolpyruvate. 2-Phospho-D-glycerate <=> Phosphoenolpyruvate + H2O (R00658, EC 4.2.1.11). Catalysed by enolase 1/2/3: GCM10025860_24900.
6) Phosphoenolpyruvate => Pyruvate. Reaction R00200.

## Reaction sequence 5 (genes listed for only part of it)
1) L-Aspartate => 4-Phospho-L-aspartate. Reaction R00480 (GCM10025860_18100), as in step 1 of reaction sequence 1.
2) 4-Phospho-L-aspartate => L-Aspartate 4-semialdehyde. Reaction R02291 (GCM10025860_18140), as in step 2 of reaction sequence 1.
3) L-Aspartate 4-semialdehyde => L-Homoserine. L-Homoserine + NAD+ <=> L-Aspartate 4-semialdehyde + NADH + H+ (R01773, EC 1.1.1.3). Catalysed by homoserine dehydrogenase: GCM10025860_03870, GCM10025860_19000. Alternatively: L-Homoserine + NADP+ <=> L-Aspartate 4-semialdehyde + NADPH + H+ (R01775, EC 1.1.1.3). Catalysed by homoserine dehydrogenase: GCM10025860_03870, GCM10025860_19000.
4) L-Homoserine => O-Succinyl-L-homoserine. Succinyl-CoA + L-Homoserine <=> CoA + O-Succinyl-L-homoserine (R01777, EC 2.3.1.46). Catalysed by homoserine O-acetyltransferase/O-succinyltransferase: GCM10025860_06500.
5) O-Succinyl-L-homoserine => L-Cystathionine. Reaction R03260.
6) From the product of step 3: L-Homoserine => O-Phospho-L-homoserine. Reaction R01771.
7) O-Phospho-L-homoserine => L-Cystathionine. Reaction R13363.
8) L-Cystathionine => L-Homocysteine. Reaction R01286.
9) L-Homocysteine => L-Methionine. 5-Methyltetrahydropteroyltri-L-glutamate + L-Homocysteine <=> Tetrahydropteroyltri-L-glutamate + L-Methionine (R04405, EC 2.1.1.14). Catalysed by 5-methyltetrahydropteroyltriglutamate--homocysteine methyltransferase: GCM10025860_14440.

## Reaction sequence 6 (genes listed for only part of it)
1) 3-Phospho-D-glycerate <=> 3-Phosphonooxypyruvate. 3-Phospho-D-glycerate + NAD+ <=> 3-Phosphonooxypyruvate + NADH + H+ (R01513, EC 1.1.1.95). Catalysed by D-3-phosphoglycerate dehydrogenase / 2-oxoglutarate reductase: GCM10025860_01280.
2) 3-Phosphonooxypyruvate <=> O-Phospho-L-serine. Reaction R04173.
3) O-Phospho-L-serine => L-Serine. O-Phospho-L-serine + H2O <=> L-Serine + Orthophosphate (R00582, EC 3.1.3.3). Catalysed by phosphoserine phosphatase: GCM10025860_11540.

## Reaction sequence 7 (genes listed for only part of it)
1) Carbamoyl phosphate + L-Ornithine => L-Citrulline. Reaction R01398.
2) L-Citrulline + L-Aspartate => N-(L-Arginino)succinate. ATP + L-Citrulline + L-Aspartate <=> AMP + Diphosphate + N-(L-Arginino)succinate (R01954, EC 6.3.4.5). Catalysed by argininosuccinate synthase: GCM10025860_04350.
3) N-(L-Arginino)succinate => L-Arginine + Fumarate. N-(L-Arginino)succinate <=> Fumarate + L-Arginine (R01086, EC 4.3.2.1). Catalysed by argininosuccinate lyase: GCM10025860_27850.

## Further reactions
- Pyruvate => (S)-2-Acetolactate. (S)-2-Acetolactate + CO2 <=> 2 Pyruvate (R00226, EC 2.2.1.6). Catalysed by acetolactate synthase I/II/III large subunit: GCM10025860_07430, GCM10025860_22940, GCM10025860_28760; acetolactate synthase I/III small subunit: GCM10025860_07420.
- 3-Methyl-2-oxobutanoic acid <=> L-Valine. L-Valine + 2-Oxoglutarate <=> 3-Methyl-2-oxobutanoic acid + L-Glutamate (R01214, EC 2.6.1.42). Catalysed by branched-chain amino acid aminotransferase: GCM10025860_07370.
- 2-Oxobutanoate => (S)-2-Aceto-2-hydroxybutanoate. Pyruvate + 2-Oxobutanoate <=> (S)-2-Aceto-2-hydroxybutanoate + CO2 (R08648, EC 2.2.1.6). Catalysed by acetolactate synthase I/II/III large subunit: GCM10025860_07430, GCM10025860_22940, GCM10025860_28760; acetolactate synthase I/III small subunit: GCM10025860_07420.
- (S)-3-Methyl-2-oxopentanoic acid <=> L-Isoleucine. L-Isoleucine + 2-Oxoglutarate <=> (S)-3-Methyl-2-oxopentanoic acid + L-Glutamate (R02199, EC 2.6.1.42). Catalysed by branched-chain amino acid aminotransferase: GCM10025860_07370.
- L-Methionine => S-Adenosyl-L-methionine. Orthophosphate + Diphosphate + S-Adenosyl-L-methionine <=> ATP + L-Methionine + H2O (R00177, EC 2.5.1.6). Catalysed by S-adenosylmethionine synthetase: GCM10025860_06260.
- Chorismate => Anthranilate. Chorismate + Ammonia <=> Anthranilate + Pyruvate + H2O (R00985, EC 4.1.3.27). Catalysed by anthranilate synthase component I: GCM10025860_11290; anthranilate synthase component II: GCM10025860_11280.
- Chorismate => Anthranilate. Chorismate + L-Glutamine <=> Anthranilate + Pyruvate + L-Glutamate (R00986, EC 4.1.3.27). Catalysed by anthranilate synthase component I: GCM10025860_11290; anthranilate synthase component II: GCM10025860_11280.
- 2-Oxoglutarate + Acetyl-CoA => (R)-2-Hydroxybutane-1,2,4-tricarboxylate. Acetyl-CoA + H2O + 2-Oxoglutarate <=> (R)-2-Hydroxybutane-1,2,4-tricarboxylate + CoA (R00271, EC 2.3.3.14). Catalysed by methanogen homocitrate synthase: aksA (GCM10025860_11500).
- (R)-2-Hydroxybutane-1,2,4-tricarboxylate => (Z)-But-1-ene-1,2,4-tricarboxylate. (R)-2-Hydroxybutane-1,2,4-tricarboxylate <=> (Z)-But-1-ene-1,2,4-tricarboxylate + H2O (R03444, EC 4.2.1.114). Catalysed by methanogen homoaconitase large subunit: GCM10025860_11490; methanogen homoaconitase small subunit: GCM10025860_17660.
- (Z)-But-1-ene-1,2,4-tricarboxylate => Homoisocitrate. Homoisocitrate <=> (Z)-But-1-ene-1,2,4-tricarboxylate + H2O (R04371, EC 4.2.1.114). Catalysed by methanogen homoaconitase large subunit: GCM10025860_11490; methanogen homoaconitase small subunit: GCM10025860_17660.
- (R)-2-Hydroxybutane-1,2,4-tricarboxylate <=> Homoisocitrate (R09720, EC 4.2.1.114). Catalysed by methanogen homoaconitase large subunit: GCM10025860_11490; methanogen homoaconitase small subunit: GCM10025860_17660.
- Homoisocitrate => 2-Oxoadipate. Homoisocitrate + NAD+ <=> 2-Oxoadipate + CO2 + NADH + H+ (R01934, EC 1.1.1.87). Catalysed by methanogen homoisocitrate dehydrogenase: GCM10025860_28070.
- D-Fructose 1,6-bisphosphate <=> D-Glyceraldehyde 3-phosphate. D-Fructose 1,6-bisphosphate <=> Glycerone phosphate + D-Glyceraldehyde 3-phosphate (R01068, EC 4.1.2.13). Catalysed by fructose 1,6-bisphosphate aldolase/phosphatase: GCM10025860_28060; fructose-bisphosphate aldolase / 2-amino-3,7-dideoxy-D-threo-hept-6-ulosonate synthase: GCM10025860_20010.
- Chorismate <=> Prephenate (R01715, EC 5.4.99.5). Catalysed by chorismate mutase: GCM10025860_18080.
- Phenylpyruvate => L-Phenylalanine. L-Phenylalanine + 2-Oxoglutarate <=> Phenylpyruvate + L-Glutamate (R00694, EC 2.6.1.1). Catalysed by aspartate aminotransferase: GCM10025860_24400, GCM10025860_26040.
- 3-(4-Hydroxyphenyl)pyruvate => L-Tyrosine. L-Tyrosine + 2-Oxoglutarate <=> 3-(4-Hydroxyphenyl)pyruvate + L-Glutamate (R00734, EC 2.6.1.1). Catalysed by aspartate aminotransferase: GCM10025860_24400, GCM10025860_26040.
- L-Aspartate 4-semialdehyde => L-2,4-Diaminobutanoate. L-Glutamate + L-Aspartate 4-semialdehyde <=> 2-Oxoglutarate + L-2,4-Diaminobutanoate (R06977, EC 2.6.1.76). Catalysed by diaminobutyrate-2-oxoglutarate transaminase: ectB (GCM10025860_05090).
- Pyruvate => Oxaloacetate. ATP + Pyruvate + HCO3- <=> ADP + Orthophosphate + Oxaloacetate (R00344, EC 6.4.1.1). Catalysed by pyruvate carboxylase subunit A: GCM10025860_25340; pyruvate carboxylase subunit B: GCM10025860_02200.
- alpha-Isopropylmalate => (2R,3S)-3-Isopropylmalate. (2R,3S)-3-Isopropylmalate <=> alpha-Isopropylmalate (R10170, EC 4.2.1.33). Catalysed by 3-isopropylmalate/(R)-2-methylmalate dehydratase small subunit: GCM10025860_06070.
- L-Aspartate <=> Oxaloacetate. L-Aspartate + 2-Oxoglutarate <=> Oxaloacetate + L-Glutamate (R00355, EC 2.6.1.1). Catalysed by aspartate aminotransferase: GCM10025860_24400, GCM10025860_26040.
- L-Aspartate => L-Asparagine. ATP + L-Aspartate + L-Glutamine + H2O <=> AMP + Diphosphate + L-Asparagine + L-Glutamate (R00578, EC 6.3.5.4). Catalysed by asparagine synthase (glutamine-hydrolysing): GCM10025860_19030, GCM10025860_24630.
- L-Glutamate => L-Glutamine. ATP + L-Glutamate + Ammonia <=> ADP + Orthophosphate + L-Glutamine (R00253, EC 6.3.1.2). Catalysed by glutamine synthetase: GCM10025860_09630, GCM10025860_18470.
- Glycine <=> L-Serine. 5,10-Methylenetetrahydrofolate + Glycine + H2O <=> Tetrahydrofolate + L-Serine (R00945, EC 2.1.2.1). Catalysed by glycine hydroxymethyltransferase: GCM10025860_06180.
- L-Leucine <=> 4-Methyl-2-oxopentanoate. L-Leucine + 2-Oxoglutarate <=> 4-Methyl-2-oxopentanoate + L-Glutamate (R01090, EC 2.6.1.42). Catalysed by branched-chain amino acid aminotransferase: GCM10025860_07370.

Name of this pathway: Biosynthesis of amino acids - Methanobacterium ferruginis
KEGG pathway mfeg01230
Class: Pathway map

This map presents a modular architecture of the biosynthesis pathways of twenty amino acids, which may be viewed as consisting of the core part and its extensions. The core part is the KEGG module for conversion of three-carbon compounds from glyceraldehyde-3P to pyruvate, together with the pathways around serine and glycine. This KEGG module is the most conserved one in the KEGG MODULE database and is found in almost all the completely sequenced genomes. The extensions are the pathways containing the reaction modules RM001, RM033, RM032, and RM002 for biosynthesis of branched-chain amino acids (left) and basic amino acids (bottom), and the pathways for biosynthesis of histidine and aromatic amino acids (top right). It is interesting to note that the so-called essential amino acids that cannot be synthesized in human and other organisms generally appear in these extensions. Furthermore, the bottom extension of basic amino acids appears to be most divergent containing multiple pathways for lysine biosynthesis and multiple gene sets for arginine biosynthesis.

## Modules complete in this genome
- Lysine biosynthesis, DAP aminotransferase pathway, aspartate => lysine (M00527)
- Valine/isoleucine biosynthesis, pyruvate => valine / 2-oxobutanoate => isoleucine (M00019)
- Ectoine biosynthesis, aspartate => ectoine (M00033)
- Isoleucine biosynthesis, pyruvate => 2-oxobutanoate (M00535)
- 2-Oxocarboxylic acid chain extension, 2-oxoglutarate => 2-oxoadipate => 2-oxopimelate => 2-oxosuberate (M00608)
- Pentose phosphate pathway, archaea, fructose-6P => ribose-5P (M00580)
- Leucine biosynthesis, 2-oxoisovalerate => 2-oxoisocaproate (M00432)
